# De Novo Triacylglycerol Biosynthesis TG(18:0/20:2(11Z,14Z)/24:0) (SMP0090010, PW091030)

Organism: Rattus norvegicus
Category: Metabolic

## Reactions
1. NADH + Dihydroxyacetone phosphate + Hydrogen Ion => NAD + Glycerol 3-phosphate; enzyme: Glycerol-3-phosphate dehydrogenase [NAD(+)], cytoplasmic (Gpd1l)
2. Stearoyl-CoA + Glycerol 3-phosphate => Coenzyme A + LPA(18:0/0:0); enzyme: Glycerol-3-phosphate acyltransferase 2, mitochondrial (Gpat2)
3. Transport: LPA(18:0/0:0) [Mitochondrial Outer Membrane] => LPA(18:0/0:0) [Endoplasmic Reticulum Membrane]
4. LPA(18:0/0:0) + Eicosadienoyl-CoA => Coenzyme A + PA(18:0/20:2(11Z,14Z)); enzyme: 1-acylglycerol-3-phosphate O-acyltransferase 1
5. Water + PA(18:0/20:2(11Z,14Z)) => Phosphate + DG(18:0/20:2(11Z,14Z)/0:0); enzyme: Lipin 2
6. Tetracosanoyl-CoA + DG(18:0/20:2(11Z,14Z)/0:0) => Coenzyme A + TG(18:0/20:2(11Z,14Z)/24:0); enzyme: Diacylglycerol O-acyltransferase (Dgat1)

## Linked pathways
Glycolysis via Dihydroxyacetone phosphate

## Proteins
Glycerol-3-phosphate dehydrogenase [NAD(+)] (Gpd1l, D3ZAP9); Glycerol-3-phosphate acyltransferase 2, mitochondrial (Gpat2, D3ZI76); 1-acylglycerol-3-phosphate O-acyltransferase 1; Lipin 2; Diacylglycerol O-acyltransferase 1 (Dgat1, Q9ERM3)

## Metabolites
Coenzyme A; DG(18:0/20:2(11Z,14Z)/0:0); Dihydroxyacetone phosphate; Eicosadienoyl-CoA; Glycerol 3-phosphate; Hydrogen Ion; LPA(18:0/0:0); NAD; NADH; PA(18:0/20:2(11Z,14Z)); Phosphate; Stearoyl-CoA; TG(18:0/20:2(11Z,14Z)/24:0); Tetracosanoyl-CoA; Water

## Summary
A triglyceride (TG, triacylglycerol, TAG, or triacylglyceride) is an ester derived from glycerol and three fatty acids. Triglycerides are the main constituents of body fat in humans and other animals, as well as vegetable fat. They are also present in the blood to enable the bidirectional transference of adipose fat and blood glucose from the liver, and are a major component of human skin oils (Wikipedia). De novo biosynthesis of triglycerides is also known as the phosphatidic acid pathway, and it is mainly associated with the liver and adipose tissue. All membrane-localized enzymes are coloured dark green in the image. First, dihydroxyacetone phosphate (or glycerone phosphate) from glycolysis is used by the cytosolic enzyme glycerol-3-phosphate dehydrogenase [NAD(+)] to synthesize sn-glycerol 3-phosphate. Second, the mitochondrial outer membrane enzyme glycerol-3-phosphate acyltransferase esterifies an acyl-group to the sn-1 position of sn-glycerol 3-phosphate to form 1-acyl-sn-glycerol 3-phosphate (lysophosphatidic acid or LPA). The next three steps are localized to the endoplasmic reticulum membrane. The enzyme 1-acyl-sn-glycerol-3-phosphate acyltransferase converts LPA into phosphatidic acid (1,2-diacyl-sn-glycerol 3-phosphate) by esterifying an acyl-group to the sn-2 position of the glycerol backbone. Next, magnesium-dependent phosphatidate phosphatase catalyzes the conversion of phosphatidic acid into diacylglycerol. Last, the enzyme diacylglycerol O-acyltransferase synthesizes triacylglycerol from diacylglycerol and a fatty acyl-CoA.